One subsystem of Morganella_morganii_subsp_morganii_KT (TobyL98/RP2_gutFBA), a genome-scale metabolic model of Morganella morganii: 129 reactions and 9 genes.

1. 3-hydroxyacyl-[acyl-carrier-protein] dehydratase (n-C12:1), EC 4.2.1.61
   (R)-3-hydroxy-cis-dodec-5-enoyl-[acyl-carrier protein] → Water + trans-3-cis-5-dodecenoyl-[acyl-carrier protein]  (cytosol)

2. enoyl-[acyl-carrier-protein] reductase (NADH) (n-C12:1), EC 1.3.1.9
   proton + Nicotinamide adenine dinucleotide - reduced + trans-3-cis-5-dodecenoyl-[acyl-carrier protein] → Nicotinamide adenine dinucleotide + cis-dodec-5-enoyl-[acyl-carrier protein] (n-C12:1)  (cytosol)

3. 3-oxoacyl-[acyl-carrier-protein] synthase (n-C14:1), EC 2.3.1.41
   proton + Malonyl-[acyl-carrier protein] + cis-dodec-5-enoyl-[acyl-carrier protein] (n-C12:1) → acyl carrier protein + carbon dioxide + 3-oxo-cis-myristol-7-eoyl-[acyl-carrier protein]  (cytosol)

4. acyl-[acyl-carrier-protein] synthetase  (n-C12:0), EC 6.2.1.
   acyl carrier protein + ATP + laurate → Dodecanoyl-ACP (n-C12:0ACP) + AMP + Diphosphate  (cytosol)

5. 3-oxoacyl-[acyl-carrier-protein] synthase (n-C14:0), EC 2.3.1.86
   proton + Malonyl-[acyl-carrier protein] + Dodecanoyl-ACP (n-C12:0ACP) → acyl carrier protein + carbon dioxide + 3-Oxotetradecanoyl-[acyl-carrier protein]  (cytosol)
   Genes: (g.24411.CDS.2234 and g.24411.CDS.2581) or g.24411.CDS.297

6. 3-oxoacyl-[acyl-carrier-protein] reductase (n-C14:0), EC 1.1.1.100, 2.3.1.-, 2.3.1.85
   proton + Nicotinamide adenine dinucleotide phosphate - reduced + 3-Oxotetradecanoyl-[acyl-carrier protein] ⇌ Nicotinamide adenine dinucleotide phosphate + (R)-3-Hydroxytetradecanoyl-[acyl-carrier protein]  (cytosol)
   Genes: g.24411.CDS.2315 or g.24411.CDS.3616

7. 3-hydroxyacyl-[acyl-carrier-protein] dehydratase (n-C14:0), EC 2.3.1.-, 2.3.1.85, 2.3.1.86
   (R)-3-Hydroxytetradecanoyl-[acyl-carrier protein] → Water + trans-Tetradec-2-enoyl-[acyl-carrier protein]  (cytosol)
   Genes: g.24411.CDS.664

8. enoyl-[acyl-carrier-protein] reductase (NADH) (n-C14:0), EC 2.3.1.-
   proton + Nicotinamide adenine dinucleotide - reduced + trans-Tetradec-2-enoyl-[acyl-carrier protein] → Nicotinamide adenine dinucleotide + Myristoyl-ACP (n-C14:0ACP)  (cytosol)
   Genes: g.24411.CDS.781

9. 3-oxoacyl-[acyl-carrier-protein] synthase (n-C16:0), EC 2.3.1.86
   proton + Malonyl-[acyl-carrier protein] + Myristoyl-ACP (n-C14:0ACP) → acyl carrier protein + carbon dioxide + 3-Oxohexadecanoyl-[acyl-carrier protein]  (cytosol)
   Genes: (g.24411.CDS.2234 and g.24411.CDS.2581) or g.24411.CDS.297

10. 3-oxoacyl-[acyl-carrier-protein] reductase (n-C16:0), EC 1.1.1.100, 2.3.1.-, 2.3.1.85
   proton + Nicotinamide adenine dinucleotide phosphate - reduced + 3-Oxohexadecanoyl-[acyl-carrier protein] ⇌ Nicotinamide adenine dinucleotide phosphate + R-3-hydroxypalmitoyl-[acyl-carrier protein]  (cytosol)
   Genes: g.24411.CDS.2315 or g.24411.CDS.3616

11. 3-hydroxyacyl-[acyl-carrier-protein] dehydratase (n-C16:0), EC 2.3.1.-, 2.3.1.85, 2.3.1.86
   R-3-hydroxypalmitoyl-[acyl-carrier protein] → Water + trans-Hexadec-2-enoyl-[acyl-carrier protein]  (cytosol)
   Genes: g.24411.CDS.664

12. enoyl-[acyl-carrier-protein] reductase (NADH) (n-C16:0), EC 1.3.1.9
   proton + Nicotinamide adenine dinucleotide - reduced + trans-Hexadec-2-enoyl-[acyl-carrier protein] → Nicotinamide adenine dinucleotide + Palmitoyl-ACP (n-C16:0ACP)  (cytosol)
   Genes: g.24411.CDS.781

13. 3-oxoacyl-[acyl-carrier-protein] synthase (n-C18:0), EC 2.3.1.41
   proton + Malonyl-[acyl-carrier protein] + Palmitoyl-ACP (n-C16:0ACP) → acyl carrier protein + carbon dioxide + 3-Oxooctadecanoyl-[acyl-carrier protein]  (cytosol)
   Genes: g.24411.CDS.2581 and g.24411.CDS.2234

14. 3-oxoacyl-[acyl-carrier-protein] reductase (n-C18:0), EC 1.1.1.100
   proton + Nicotinamide adenine dinucleotide phosphate - reduced + 3-Oxooctadecanoyl-[acyl-carrier protein] ⇌ Nicotinamide adenine dinucleotide phosphate + (R)-3-Hydroxyoctadecanoyl-[acyl-carrier protein]  (cytosol)
   Genes: g.24411.CDS.3616 or g.24411.CDS.2315

15. 3-hydroxyacyl-[acyl-carrier-protein] dehydratase (n-C18:0), EC 2.3.1.-, 4.2.1.-, 4.2.1.61
   (R)-3-Hydroxyoctadecanoyl-[acyl-carrier protein] → Water + trans-octadec-2-enoyl-[acyl-carrier protein]  (cytosol)

16. enoyl-[acyl-carrier-protein] reductase (NADH) (n-C18:0), EC 1.3.1.9
   proton + Nicotinamide adenine dinucleotide - reduced + trans-octadec-2-enoyl-[acyl-carrier protein] → Nicotinamide adenine dinucleotide + Octadecanoyl-ACP (n-C18:0ACP)  (cytosol)
   Genes: g.24411.CDS.781

17. 3-hydroxy-palmetoyl-ACP synthesis
   2 proton + Nicotinamide adenine dinucleotide phosphate - reduced + Malonyl-[acyl-carrier protein] + Myristoyl-ACP (n-C14:0ACP) → Nicotinamide adenine dinucleotide phosphate + acyl carrier protein + R-3-hydroxypalmitoyl-[acyl-carrier protein] + carbon dioxide  (cytosol)

18. 3-hydroxyacyl-[acyl-carrier-protein] dehydratase (n-C14:1), EC 4.2.1.61
   (R)-3-hydroxy-cis-myristol-7-eoyl-[acyl-carrier protein] → Water + trans-3-cis-7-myristoleoyl-[acyl-carrier protein]  (cytosol)

19. enoyl-[acyl-carrier-protein] reductase (NADH) (n-C14:1), EC 1.3.1.9
   proton + Nicotinamide adenine dinucleotide - reduced + trans-3-cis-7-myristoleoyl-[acyl-carrier protein] → Nicotinamide adenine dinucleotide + cis-tetradec-7-enoyl-[acyl-carrier protein] (n-C14:1)  (cytosol)

20. 3-oxoacyl-[acyl-carrier-protein] synthase (n-C16:1), EC 2.3.1.41
   proton + Malonyl-[acyl-carrier protein] + cis-tetradec-7-enoyl-[acyl-carrier protein] (n-C14:1) → acyl carrier protein + carbon dioxide + 3-oxo-cis-palm-9-eoyl-[acyl-carrier protein]  (cytosol)

21. 3-hydroxyacyl-[acyl-carrier-protein] dehydratase (n-C16:1), EC 4.2.1.61
   (R)-3-hydroxy-cis-palm-9-eoyl-[acyl-carrier protein] → Water + trans-3-cis-9-palmitoleoyl-[acyl-carrier protein]  (cytosol)

22. enoyl-[acyl-carrier-protein] reductase (NADH) (n-C16:1), EC 1.3.1.9
   proton + Nicotinamide adenine dinucleotide - reduced + trans-3-cis-9-palmitoleoyl-[acyl-carrier protein] → Nicotinamide adenine dinucleotide + cis-hexadec-9-enoyl-[acyl-carrier protein] (n-C16:1)  (cytosol)

23. 3-oxoacyl-[acyl-carrier-protein] synthase (n-C18:1), EC 2.3.1.179
   proton + Malonyl-[acyl-carrier protein] + cis-hexadec-9-enoyl-[acyl-carrier protein] (n-C16:1) → acyl carrier protein + carbon dioxide + 3-oxo-cis-vacc-11-enoyl-[acyl-carrier protein]  (cytosol)

24. 3-hydroxyacyl-[acyl-carrier-protein] dehydratase (n-C18:1), EC 4.2.1.61
   (R)-3-hydroxy-cis-vacc-11-enoyl-[acyl-carrier protein] → Water + trans-3-cis-11-vacceoyl-[acyl-carrier protein]  (cytosol)

25. enoyl-[acyl-carrier-protein] reductase (NADH) (n-C18:1), EC 1.3.1.9
   proton + Nicotinamide adenine dinucleotide - reduced + trans-3-cis-11-vacceoyl-[acyl-carrier protein] → Nicotinamide adenine dinucleotide + cis-octadec-11-enoyl-[acyl-carrier protein] (n-C18:1)  (cytosol)

26. 3-oxoacyl-[acyl-carrier-protein] synthase (n-C12:1), EC 2.3.1.41
   proton + Malonyl-[acyl-carrier protein] + cis-dec-3-enoyl-[acyl-carrier protein] (n-C10:1) → acyl carrier protein + carbon dioxide + 3-oxo-cis-dodec-5-enoyl-[acyl-carrier protein]  (cytosol)

27. 2-methylpropionyl-ACPmalonyl-[acyl-carrier-protein] C-acyltransferase (decarboxylating)
   proton + Malonyl-[acyl-carrier protein] + 2-methylpropionyl-ACP,isobutyryl-ACP → acyl carrier protein + carbon dioxide + 4-methyl-3-oxo-pentanoyl-ACP  (cytosol)
   Genes: g.24411.CDS.2581 and g.24411.CDS.2234

28. 4-methyl-3-oxo-pentanoyl-ACPNADP+ oxidoreductase
   proton + Nicotinamide adenine dinucleotide phosphate - reduced + 4-methyl-3-oxo-pentanoyl-ACP ⇌ Nicotinamide adenine dinucleotide phosphate + 4-methyl-3-hydroxy-pentanoyl-ACP  (cytosol)
   Genes: g.24411.CDS.2315 or g.24411.CDS.3616

29. 3-methylbutanoyl-ACPmalonyl-[acyl-carrier-protein] C-acyltransferase (decarboxylating)
   proton + Malonyl-[acyl-carrier protein] + 3-methylbutanoyl-ACP,isovaleryl-ACP → acyl carrier protein + carbon dioxide + 5-methyl-3-oxo-hexanoyl-ACP  (cytosol)
   Genes: g.24411.CDS.2234 and g.24411.CDS.2581

30. 5-methyl-3-oxo-hexanoyl-ACPNADP+ oxidoreductase
   proton + Nicotinamide adenine dinucleotide phosphate - reduced + 5-methyl-3-oxo-hexanoyl-ACP ⇌ Nicotinamide adenine dinucleotide phosphate + 5-methyl-3-hydroxy-hexanoyl-ACP  (cytosol)
   Genes: g.24411.CDS.3616 or g.24411.CDS.2315

31. 5-methyl-3-hydroxy-hexanoyl-ACP hydro-lyase
   5-methyl-3-hydroxy-hexanoyl-ACP → Water + 5-methyl-trans-hex-2-enoyl-ACP  (cytosol)
   Genes: unknown gene

32. 5-methyl-trans-hex-2-enoyl-ACPNAD+ oxidoreductase (A-specific)
   proton + Nicotinamide adenine dinucleotide - reduced + 5-methyl-trans-hex-2-enoyl-ACP → Nicotinamide adenine dinucleotide + 5-methyl-hexanoyl-ACP  (cytosol)
   Genes: g.24411.CDS.781

33. 5-methyl-hexanoyl-ACPmalonyl-[acyl-carrier-protein] C-acyltransferase (decarboxylating)
   proton + Malonyl-[acyl-carrier protein] + 5-methyl-hexanoyl-ACP → acyl carrier protein + carbon dioxide + 7-methyl-3-oxo-octanoyl-ACP  (cytosol)
   Genes: g.24411.CDS.2581 and g.24411.CDS.2234

34. 7-methyl-3-oxo-octanoyl-ACPNADP+ oxidoreductase
   proton + Nicotinamide adenine dinucleotide phosphate - reduced + 7-methyl-3-oxo-octanoyl-ACP ⇌ Nicotinamide adenine dinucleotide phosphate + 7-methyl-3-hydroxy-octanoyl-ACP  (cytosol)
   Genes: g.24411.CDS.3616 or g.24411.CDS.2315

35. 7-methyl-3-hydroxy-octanoyl-ACP hydro-lyase
   7-methyl-3-hydroxy-octanoyl-ACP → Water + 7-methyl-trans-oct-2-enoyl-ACP  (cytosol)
   Genes: unknown gene

36. 7-methyl-trans-oct-2-enoyl-ACPNAD+ oxidoreductase (A-specific)
   proton + Nicotinamide adenine dinucleotide - reduced + 7-methyl-trans-oct-2-enoyl-ACP → Nicotinamide adenine dinucleotide + 7-methyl-octanoyl-ACP  (cytosol)
   Genes: g.24411.CDS.781

37. 7-methyl-octanoyl-ACPmalonyl-[acyl-carrier-protein] C-acyltransferase (decarboxylating)
   proton + Malonyl-[acyl-carrier protein] + 7-methyl-octanoyl-ACP → acyl carrier protein + carbon dioxide + 9-methyl-3-oxo-decanoyl-ACP  (cytosol)
   Genes: g.24411.CDS.2234 and g.24411.CDS.2581

38. 9-methyl-3-oxo-decanoyl-ACPNADP+ oxidoreductase
   proton + Nicotinamide adenine dinucleotide phosphate - reduced + 9-methyl-3-oxo-decanoyl-ACP ⇌ Nicotinamide adenine dinucleotide phosphate + 9-methyl-3-hydroxy-decanoyl-ACP  (cytosol)
   Genes: g.24411.CDS.2315 or g.24411.CDS.3616

39. 9-methyl-3-hydroxy-decanoyl-ACP hydro-lyase
   9-methyl-3-hydroxy-decanoyl-ACP → Water + 9-methyl-trans-dec-2-enoyl-ACP  (cytosol)
   Genes: unknown gene

40. 9-methyl-trans-dec-2-enoyl-ACPNAD+ oxidoreductase (A-specific)
   proton + Nicotinamide adenine dinucleotide - reduced + 9-methyl-trans-dec-2-enoyl-ACP → Nicotinamide adenine dinucleotide + 9-methyl-decanoyl-ACP  (cytosol)
   Genes: g.24411.CDS.781

41. 9-methyl-decanoyl-ACPmalonyl-[acyl-carrier-protein] C-acyltransferase (decarboxylating)
   proton + Malonyl-[acyl-carrier protein] + 9-methyl-decanoyl-ACP → acyl carrier protein + carbon dioxide + 11-methyl-3-oxo-dodecanoyl-ACP  (cytosol)
   Genes: g.24411.CDS.2234 and g.24411.CDS.2581

42. 11-methyl-3-oxo-dodecanoyl-ACPNADP+ oxidoreductase
   proton + Nicotinamide adenine dinucleotide phosphate - reduced + 11-methyl-3-oxo-dodecanoyl-ACP ⇌ Nicotinamide adenine dinucleotide phosphate + 11-methyl-3-hydroxy-dodecanoyl-ACP  (cytosol)
   Genes: g.24411.CDS.2315 or g.24411.CDS.3616

43. 11-methyl-3-hydroxy-dodecanoyl-ACP hydro-lyase
   11-methyl-3-hydroxy-dodecanoyl-ACP → Water + 11-methyl-trans-dodec-2-enoyl-ACP  (cytosol)
   Genes: unknown gene

44. 11-methyl-trans-dodec-2-enoyl-ACPNAD+ oxidoreductase (A-specific)
   proton + Nicotinamide adenine dinucleotide - reduced + 11-methyl-trans-dodec-2-enoyl-ACP → Nicotinamide adenine dinucleotide + 11-methyl-dodecanoyl-ACP  (cytosol)
   Genes: g.24411.CDS.781

45. 11-methyl-dodecanoyl-ACPmalonyl-[acyl-carrier-protein] C-acyltransferase (decarboxylating)
   proton + Malonyl-[acyl-carrier protein] + 11-methyl-dodecanoyl-ACP → acyl carrier protein + carbon dioxide + 13-methyl-3-oxo-tetra-decanoyl-ACP  (cytosol)
   Genes: g.24411.CDS.2234 and g.24411.CDS.2581

46. 13-methyl-3-oxo-tetra-decanoyl-ACPNADP+ oxidoreductase
   proton + Nicotinamide adenine dinucleotide phosphate - reduced + 13-methyl-3-oxo-tetra-decanoyl-ACP ⇌ Nicotinamide adenine dinucleotide phosphate + 13-methyl-3-hydroxy-tetra-decanoyl-ACP  (cytosol)
   Genes: g.24411.CDS.3616 or g.24411.CDS.2315

47. 13-methyl-3-hydroxy-tetra-decanoyl-ACP hydro-lyase
   13-methyl-3-hydroxy-tetra-decanoyl-ACP → Water + 13-methyl-trans-tetra-dec-2-enoyl-ACP  (cytosol)
   Genes: unknown gene

48. 13-methyl-trans-tetra-dec-2-enoyl-ACPNAD+ oxidoreductase (A-specific)
   proton + Nicotinamide adenine dinucleotide - reduced + 13-methyl-trans-tetra-dec-2-enoyl-ACP → Nicotinamide adenine dinucleotide + 13-methyl-tetra-decanoyl-ACP  (cytosol)
   Genes: g.24411.CDS.781

49. 13-methyl-tetra-decanoyl-ACPmalonyl-[acyl-carrier-protein] C-acyltransferase (decarboxylating)
   proton + Malonyl-[acyl-carrier protein] + 13-methyl-tetra-decanoyl-ACP → acyl carrier protein + carbon dioxide + 15-methyl-3-oxo-hexa-decanoyl-ACP  (cytosol)
   Genes: g.24411.CDS.2581 and g.24411.CDS.2234

50. 15-methyl-3-oxo-hexa-decanoyl-ACPNADP+ oxidoreductase
   proton + Nicotinamide adenine dinucleotide phosphate - reduced + 15-methyl-3-oxo-hexa-decanoyl-ACP ⇌ Nicotinamide adenine dinucleotide phosphate + 15-methyl-3-hydroxy-hexa-decanoyl-ACP  (cytosol)
   Genes: g.24411.CDS.3616 or g.24411.CDS.2315

51. 15-methyl-3-hydroxy-hexa-decanoyl-ACP hydro-lyase
   15-methyl-3-hydroxy-hexa-decanoyl-ACP → Water + 15-methyl-trans-hexa-dec-2-enoyl-ACP  (cytosol)
   Genes: unknown gene

52. 15-methyl-trans-hexa-dec-2-enoyl-ACPNAD+ oxidoreductase (A-specific)
   proton + Nicotinamide adenine dinucleotide - reduced + 15-methyl-trans-hexa-dec-2-enoyl-ACP → Nicotinamide adenine dinucleotide + 15-methyl-hexa-decanoyl-ACP  (cytosol)
   Genes: g.24411.CDS.781

53. 4-methyl-3-oxo-hexanoyl-ACPmalonyl-[acyl-carrier-protein] C-acyltransferase (decarboxylating)
   proton + 2-methylbutanoyl-ACP,2-methylbutyryl-ACP + Malonyl-[acyl-carrier protein] → acyl carrier protein + carbon dioxide + 4-methyl-3-oxo-hexanoyl-ACP  (cytosol)
   Genes: g.24411.CDS.2234 and g.24411.CDS.2581

54. 4-methyl-3-oxo-hexanoyl-ACPNADP+ oxidoreductase
   proton + Nicotinamide adenine dinucleotide phosphate - reduced + 4-methyl-3-oxo-hexanoyl-ACP ⇌ Nicotinamide adenine dinucleotide phosphate + 4-methyl-3-hydroxy-hexanoyl-ACP  (cytosol)
   Genes: g.24411.CDS.2315 or g.24411.CDS.3616

55. 4-methyl-3-hydroxy-hexanoyl-ACP hydro-lyase
   4-methyl-3-hydroxy-hexanoyl-ACP → Water + 4-methyl-trans-hex-2-enoyl-ACP  (cytosol)
   Genes: unknown gene

56. 4-methyl-trans-hex-2-enoyl-ACPNAD+ oxidoreductase (A-specific)
   proton + Nicotinamide adenine dinucleotide - reduced + 4-methyl-trans-hex-2-enoyl-ACP → Nicotinamide adenine dinucleotide + 4-methyl-hexanoyl-ACP  (cytosol)
   Genes: g.24411.CDS.781

57. 4-methyl-hexanoyl-ACPmalonyl-[acyl-carrier-protein] C-acyltransferase (decarboxylating)
   proton + Malonyl-[acyl-carrier protein] + 4-methyl-hexanoyl-ACP → acyl carrier protein + carbon dioxide + 6-methyl-3-oxo-octanoyl-ACP  (cytosol)
   Genes: g.24411.CDS.2234 and g.24411.CDS.2581

58. 6-methyl-3-oxo-octanoyl-ACPNADP+ oxidoreductase
   proton + Nicotinamide adenine dinucleotide phosphate - reduced + 6-methyl-3-oxo-octanoyl-ACP ⇌ Nicotinamide adenine dinucleotide phosphate + 6-methyl-3-hydroxy-octanoyl-ACP  (cytosol)
   Genes: g.24411.CDS.2315 or g.24411.CDS.3616

59. 6-methyl-3-hydroxy-octanoyl-ACP hydro-lyase
   6-methyl-3-hydroxy-octanoyl-ACP → Water + 6-methyl-trans-oct-2-enoyl-ACP  (cytosol)
   Genes: unknown gene

60. 6-methyl-trans-oct-2-enoyl-ACPNAD+ oxidoreductase (A-specific)
   proton + Nicotinamide adenine dinucleotide - reduced + 6-methyl-trans-oct-2-enoyl-ACP → Nicotinamide adenine dinucleotide + 6-methyl-octanoyl-ACP  (cytosol)
   Genes: g.24411.CDS.781

61. 6-methyl-octanoyl-ACPmalonyl-[acyl-carrier-protein] C-acyltransferase (decarboxylating)
   proton + Malonyl-[acyl-carrier protein] + 6-methyl-octanoyl-ACP → acyl carrier protein + carbon dioxide + 8-methyl-3-oxo-decanoyl-ACP  (cytosol)
   Genes: g.24411.CDS.2581 and g.24411.CDS.2234

62. 8-methyl-3-oxo-decanoyl-ACPNADP+ oxidoreductase
   proton + Nicotinamide adenine dinucleotide phosphate - reduced + 8-methyl-3-oxo-decanoyl-ACP ⇌ Nicotinamide adenine dinucleotide phosphate + 8-methyl-3-hydroxy-decanoyl-ACP  (cytosol)
   Genes: g.24411.CDS.2315 or g.24411.CDS.3616

63. 8-methyl-3-hydroxy-decanoyl-ACP hydro-lyase
   8-methyl-3-hydroxy-decanoyl-ACP → Water + 8-methyl-trans-dec-2-enoyl-ACP  (cytosol)
   Genes: unknown gene

64. 8-methyl-trans-dec-2-enoyl-ACPNAD+ oxidoreductase (A-specific)
   proton + Nicotinamide adenine dinucleotide - reduced + 8-methyl-trans-dec-2-enoyl-ACP → Nicotinamide adenine dinucleotide + 8-methyl-decanoyl-ACP  (cytosol)
   Genes: g.24411.CDS.781

65. 8-methyl-decanoyl-ACPmalonyl-[acyl-carrier-protein] C-acyltransferase (decarboxylating)
   proton + Malonyl-[acyl-carrier protein] + 8-methyl-decanoyl-ACP → acyl carrier protein + carbon dioxide + 10-methyl-3-oxo-dodecanoyl-ACP  (cytosol)
   Genes: g.24411.CDS.2234 and g.24411.CDS.2581

66. 10-methyl-3-oxo-dodecanoyl-ACPNADP+ oxidoreductase
   proton + Nicotinamide adenine dinucleotide phosphate - reduced + 10-methyl-3-oxo-dodecanoyl-ACP ⇌ Nicotinamide adenine dinucleotide phosphate + 10-methyl-3-hydroxy-dodecanoyl-ACP  (cytosol)
   Genes: g.24411.CDS.2315 or g.24411.CDS.3616

67. 10-methyl-3-hydroxy-dodecanoyl-ACP hydro-lyase
   10-methyl-3-hydroxy-dodecanoyl-ACP → Water + 10-methyl-trans-dodec-2-enoyl-ACP  (cytosol)
   Genes: unknown gene

68. 10-methyl-trans-dodec-2-enoyl-ACPNAD+ oxidoreductase (A-specific)
   proton + Nicotinamide adenine dinucleotide - reduced + 10-methyl-trans-dodec-2-enoyl-ACP → Nicotinamide adenine dinucleotide + 10-methyl-dodecanoyl-ACP  (cytosol)
   Genes: g.24411.CDS.781

69. 10-methyl-dodecanoyl-ACPmalonyl-[acyl-carrier-protein] C-acyltransferase (decarboxylating)
   proton + Malonyl-[acyl-carrier protein] + 10-methyl-dodecanoyl-ACP → acyl carrier protein + carbon dioxide + 12-methyl-3-oxo-tetra-decanoyl-ACP  (cytosol)
   Genes: g.24411.CDS.2581 and g.24411.CDS.2234

70. 12-methyl-3-oxo-tetra-decanoyl-ACPNADP+ oxidoreductase
   proton + Nicotinamide adenine dinucleotide phosphate - reduced + 12-methyl-3-oxo-tetra-decanoyl-ACP ⇌ Nicotinamide adenine dinucleotide phosphate + 12-methyl-3-hydroxy-tetra-decanoyl-ACP  (cytosol)
   Genes: g.24411.CDS.2315 or g.24411.CDS.3616

71. 12-methyl-3-hydroxy-tetra-decanoyl-ACP hydro-lyase
   12-methyl-3-hydroxy-tetra-decanoyl-ACP → Water + 12-methyl-trans-tetra-dec-2-enoyl-ACP  (cytosol)
   Genes: unknown gene

72. 12-methyl-trans-tetra-dec-2-enoyl-ACPNAD+ oxidoreductase (A-specific)
   proton + Nicotinamide adenine dinucleotide - reduced + 12-methyl-trans-tetra-dec-2-enoyl-ACP → Nicotinamide adenine dinucleotide + 12-methyl-tetra-decanoyl-ACP  (cytosol)
   Genes: g.24411.CDS.781

73. 12-methyl-tetra-decanoyl-ACPmalonyl-[acyl-carrier-protein] C-acyltransferase (decarboxylating)
   proton + Malonyl-[acyl-carrier protein] + 12-methyl-tetra-decanoyl-ACP → acyl carrier protein + carbon dioxide + 14-methyl-3-oxo-hexa-decanoyl-ACP  (cytosol)
   Genes: g.24411.CDS.2234 and g.24411.CDS.2581

74. 14-methyl-3-oxo-hexa-decanoyl-ACPNADP+ oxidoreductase
   proton + Nicotinamide adenine dinucleotide phosphate - reduced + 14-methyl-3-oxo-hexa-decanoyl-ACP ⇌ Nicotinamide adenine dinucleotide phosphate + 14-methyl-3-hydroxy-hexa-decanoyl-ACP  (cytosol)
   Genes: g.24411.CDS.3616 or g.24411.CDS.2315

75. 14-methyl-3-hydroxy-hexa-decanoyl-ACP hydro-lyase
   14-methyl-3-hydroxy-hexa-decanoyl-ACP → Water + 14-methyl-trans-hexa-dec-2-enoyl-ACP  (cytosol)
   Genes: unknown gene

76. 14-methyl-trans-hexa-dec-2-enoyl-ACPNAD+ oxidoreductase (A-specific)
   proton + Nicotinamide adenine dinucleotide - reduced + 14-methyl-trans-hexa-dec-2-enoyl-ACP → Nicotinamide adenine dinucleotide + 14-methyl-hexa-decanoyl-ACP  (cytosol)
   Genes: g.24411.CDS.781

77. 10-methyl-trans-undec-2-enoyl-ACPNAD+ oxidoreductase (A-specific)
   proton + Nicotinamide adenine dinucleotide - reduced + 10-methyl-trans-undec-2-enoyl-ACP → Nicotinamide adenine dinucleotide + 10-methyl-undecanoyl-ACP  (cytosol)
   Genes: g.24411.CDS.781

78. 10-methyl-undecanoyl-ACPmalonyl-[acyl-carrier-protein] C-acyltransferase (decarboxylating)
   proton + Malonyl-[acyl-carrier protein] + 10-methyl-undecanoyl-ACP → acyl carrier protein + carbon dioxide + 12-methyl-3-oxo-tridecanoyl-ACP  (cytosol)
   Genes: g.24411.CDS.2581 and g.24411.CDS.2234

79. 12-methyl-3-oxo-tridecanoyl-ACPNADP+ oxidoreductase
   proton + Nicotinamide adenine dinucleotide phosphate - reduced + 12-methyl-3-oxo-tridecanoyl-ACP ⇌ Nicotinamide adenine dinucleotide phosphate + 12-methyl-3-hydroxy-tridecanoyl-ACP  (cytosol)
   Genes: g.24411.CDS.3616 or g.24411.CDS.2315

80. 12-methyl-trans-tridec-2-enoyl-ACPNAD+ oxidoreductase (A-specific)
   proton + Nicotinamide adenine dinucleotide - reduced + 12-methyl-trans-tridec-2-enoyl-ACP → Nicotinamide adenine dinucleotide + 12-methyl-tridecanoyl-ACP  (cytosol)
   Genes: g.24411.CDS.781

81. 12-methyl-tridecanoyl-ACPmalonyl-[acyl-carrier-protein] C-acyltransferase (decarboxylating)
   proton + Malonyl-[acyl-carrier protein] + 12-methyl-tridecanoyl-ACP → acyl carrier protein + carbon dioxide + 14-methyl-3-oxo-pentadecanoyl-ACP  (cytosol)
   Genes: g.24411.CDS.2234 and g.24411.CDS.2581

82. 14-methyl-3-oxo-pentadecanoyl-ACPNADP+ oxidoreductase
   proton + Nicotinamide adenine dinucleotide phosphate - reduced + 14-methyl-3-oxo-pentadecanoyl-ACP ⇌ Nicotinamide adenine dinucleotide phosphate + 14-methyl-3-hydroxy-pentadecanoyl-ACP  (cytosol)
   Genes: g.24411.CDS.2315 or g.24411.CDS.3616

83. 14-methyl-trans-pentadec-2-enoyl-ACPNAD+ oxidoreductase (A-specific)
   proton + Nicotinamide adenine dinucleotide - reduced + 14-methyl-trans-pentadec-2-enoyl-ACP → Nicotinamide adenine dinucleotide + 14-methyl-pentadecanoyl-ACP  (cytosol)
   Genes: g.24411.CDS.781

84. 4-methyl-trans-pent-2-enoyl-ACPNAD+ oxidoreductase (A-specific)
   proton + Nicotinamide adenine dinucleotide - reduced + 4-methyl-trans-pent-2-enoyl-ACP → Nicotinamide adenine dinucleotide + 4-methyl-pentanoyl-ACP  (cytosol)
   Genes: g.24411.CDS.781

85. 4-methyl-pentanoyl-ACPmalonyl-[acyl-carrier-protein] C-acyltransferase (decarboxylating)
   proton + Malonyl-[acyl-carrier protein] + 4-methyl-pentanoyl-ACP → acyl carrier protein + carbon dioxide + 6-methyl-3-oxo-heptanoyl-ACP  (cytosol)
   Genes: g.24411.CDS.2234 and g.24411.CDS.2581

86. 6-methyl-3-oxo-heptanoyl-ACPNADP+ oxidoreductase
   proton + Nicotinamide adenine dinucleotide phosphate - reduced + 6-methyl-3-oxo-heptanoyl-ACP ⇌ Nicotinamide adenine dinucleotide phosphate + 6-methyl-3-hydroxy-heptanoyl-ACP  (cytosol)
   Genes: g.24411.CDS.3616 or g.24411.CDS.2315

87. 6-methyl-trans-hept-2-enoyl-ACPNAD+ oxidoreductase (A-specific)
   proton + Nicotinamide adenine dinucleotide - reduced + 6-methyl-trans-hept-2-enoyl-ACP → Nicotinamide adenine dinucleotide + 6-methyl-heptanoyl-ACP  (cytosol)
   Genes: g.24411.CDS.781

88. 6-methyl-heptanoyl-ACPmalonyl-[acyl-carrier-protein] C-acyltransferase (decarboxylating)
   proton + Malonyl-[acyl-carrier protein] + 6-methyl-heptanoyl-ACP → acyl carrier protein + carbon dioxide + 8-methyl-3-oxo-nonanoyl-ACP  (cytosol)
   Genes: g.24411.CDS.2234 and g.24411.CDS.2581

89. 8-methyl-3-oxo-nonanoyl-ACPNADP+ oxidoreductase
   proton + Nicotinamide adenine dinucleotide phosphate - reduced + 8-methyl-3-oxo-nonanoyl-ACP ⇌ Nicotinamide adenine dinucleotide phosphate + 8-methyl-3-hydroxy-nonanoyl-ACP  (cytosol)
   Genes: g.24411.CDS.3616 or g.24411.CDS.2315

90. 8-methyl-trans-non-2-enoyl-ACPNAD+ oxidoreductase (A-specific)
   proton + Nicotinamide adenine dinucleotide - reduced + 8-methyl-trans-non-2-enoyl-ACP → Nicotinamide adenine dinucleotide + 8-methyl-nonanoyl-ACP  (cytosol)
   Genes: g.24411.CDS.781

91. 8-methyl-nonanoyl-ACPmalonyl-[acyl-carrier-protein] C-acyltransferase (decarboxylating)
   proton + Malonyl-[acyl-carrier protein] + 8-methyl-nonanoyl-ACP → acyl carrier protein + carbon dioxide + 10-methyl-3-oxo-undecanoyl-ACP  (cytosol)
   Genes: g.24411.CDS.2234 and g.24411.CDS.2581

92. 10-methyl-3-oxo-undecanoyl-ACPNADP+ oxidoreductase
   proton + Nicotinamide adenine dinucleotide phosphate - reduced + 10-methyl-3-oxo-undecanoyl-ACP ⇌ Nicotinamide adenine dinucleotide phosphate + 10-methyl-3-hydroxy-undecanoyl-ACP  (cytosol)
   Genes: g.24411.CDS.2315 or g.24411.CDS.3616

93. 3-hydroxyacyl-CoA dehydratase (3-hydroxyisobutyryl-CoA), EC 4.2.1.17
   Water + 2-Methylprop-2-enoyl-CoA → (S)-3-Hydroxyisobutyryl-CoA  (cytosol)
   Genes: g.24411.CDS.3335 or g.24411.CDS.751

94. 2-Methylprop-2-enoyl-CoA (2-Methylbut-2-enoyl-CoA)
   Water + 2-methylcrotonoyl-CoA(4-) ⇌ (2S,3S)-3-hydroxy-2-methylbutanoyl-CoA(4-)  (cytosol)
   Genes: g.24411.CDS.751 or g.24411.CDS.3335

95. 3-hydroxyacyl-CoA dehydrogenase (2-Methylacetoacetyl-CoA), EC 1.1.1.178, 1.1.1.35
   Nicotinamide adenine dinucleotide + (2S,3S)-3-hydroxy-2-methylbutanoyl-CoA(4-) ⇌ proton + Nicotinamide adenine dinucleotide - reduced + 2-methylacetoacetyl-CoA(4-)  (cytosol)
   Genes: (unknown gene and (g.24411.CDS.3335 or g.24411.CDS.751)) or (g.24411.CDS.751 or g.24411.CDS.3335)

96. 3-hydroxyacyl-CoA dehydrogenase (acetoacetyl-CoA), EC 1.1.1.35
   proton + Nicotinamide adenine dinucleotide - reduced + Acetoacetyl-CoA ⇌ Nicotinamide adenine dinucleotide + (S)-3-hydroxybutanoyl-CoA(4-)  (cytosol)
   Genes: (unknown gene and (g.24411.CDS.751 or g.24411.CDS.3335)) or (g.24411.CDS.751 or g.24411.CDS.3335)

97. 3-hydroxyacyl-CoA dehydratase (3-hydroxybutanoyl-CoA), EC 4.2.1.150, 4.2.1.17, 4.2.1.55
   (S)-3-hydroxybutanoyl-CoA(4-) ⇌ Water + crotonoyl-CoA(4-)  (cytosol)
   Genes: g.24411.CDS.3335 or g.24411.CDS.751

98. 3-hydroxyacyl-CoA dehydrogenase (3-oxohexanoyl-CoA), EC 1.1.1.211, 1.1.1.35
   proton + Nicotinamide adenine dinucleotide - reduced + 3-Oxohexanoyl-CoA ⇌ Nicotinamide adenine dinucleotide + (S)-3-Hydroxyhexanoyl-CoA  (cytosol)
   Genes: (unknown gene and (g.24411.CDS.751 or g.24411.CDS.3335)) or (g.24411.CDS.3335 or g.24411.CDS.751)

99. 3-hydroxyacyl-CoA dehydrogenase (3-oxooctanoyl-CoA), EC 1.1.1.211, 1.1.1.35
   proton + Nicotinamide adenine dinucleotide - reduced + 3-Oxooctanoyl-CoA ⇌ Nicotinamide adenine dinucleotide + (S)-3-Hydroxyoctanoyl-CoA  (cytosol)
   Genes: (unknown gene and (g.24411.CDS.3335 or g.24411.CDS.751)) or (g.24411.CDS.751 or g.24411.CDS.3335)

100. 3-hydroxyacyl-CoA dehydratase (3-hydroxyoctanoyl-CoA), EC 4.2.1.17, 4.2.1.74
   (S)-3-Hydroxyoctanoyl-CoA ⇌ Water + trans-Oct-2-enoyl-CoA  (cytosol)
   Genes: g.24411.CDS.3335 or g.24411.CDS.751

101. 3-hydroxyacyl-CoA dehydrogenase (3-oxodecanoyl-CoA), EC 1.1.1.211, 1.1.1.35
   proton + Nicotinamide adenine dinucleotide - reduced + 3-Oxodecanoyl-CoA ⇌ Nicotinamide adenine dinucleotide + (S)-3-Hydroxydecanoyl-CoA  (cytosol)
   Genes: ((g.24411.CDS.751 or g.24411.CDS.3335) and unknown gene) or (g.24411.CDS.3335 or g.24411.CDS.751)

102. 3-hydroxyacyl-CoA dehydratase (3-hydroxydecanoyl-CoA), EC 4.2.1.17, 4.2.1.74
   (S)-3-Hydroxydecanoyl-CoA ⇌ Water + trans-Dec-2-enoyl-CoA  (cytosol)
   Genes: g.24411.CDS.3335 or g.24411.CDS.751

103. 3-hydroxyacyl-CoA dehydrogenase (3-oxododecanoyl-CoA), EC 1.1.1.211, 1.1.1.35
   proton + Nicotinamide adenine dinucleotide - reduced + 3-Oxododecanoyl-CoA ⇌ Nicotinamide adenine dinucleotide + (S)-3-Hydroxydodecanoyl-CoA  (cytosol)
   Genes: ((g.24411.CDS.751 or g.24411.CDS.3335) and unknown gene) or (g.24411.CDS.751 or g.24411.CDS.3335)

104. 3-hydroxyacyl-CoA dehydratase (3-hydroxydodecanoyl-CoA), EC 4.2.1.17, 4.2.1.74
   (S)-3-Hydroxydodecanoyl-CoA ⇌ Water + trans-Dodec-2-enoyl-CoA  (cytosol)
   Genes: g.24411.CDS.751 or g.24411.CDS.3335

105. 3-hydroxyacyl-CoA dehydrogenase (3-oxotetradecanoyl-CoA), EC 1.1.1.211, 1.1.1.35
   proton + Nicotinamide adenine dinucleotide - reduced + 3-Oxotetradecanoyl-CoA ⇌ Nicotinamide adenine dinucleotide + (S)-3-Hydroxytetradecanoyl-CoA  (cytosol)
   Genes: (unknown gene and (g.24411.CDS.751 or g.24411.CDS.3335)) or (g.24411.CDS.3335 or g.24411.CDS.751)

106. 3-hydroxyacyl-CoA dehydratase (3-hydroxytetradecanoyl-CoA), EC 4.2.1.17, 4.2.1.74
   (S)-3-Hydroxytetradecanoyl-CoA ⇌ Water + trans-Tetradec-2-enoyl-CoA  (cytosol)
   Genes: g.24411.CDS.3335 or g.24411.CDS.751

107. 3-hydroxyacyl-CoA dehydrogenase (3-oxohexadecanoyl-CoA), EC 1.1.1.211, 1.1.1.35
   proton + Nicotinamide adenine dinucleotide - reduced + 3-oxopalmitoyl-CoA(4-) ⇌ Nicotinamide adenine dinucleotide + (S)-3-Hydroxyhexadecanoyl-CoA  (cytosol)
   Genes: ((g.24411.CDS.751 or g.24411.CDS.3335) and unknown gene) or (g.24411.CDS.751 or g.24411.CDS.3335)

108. 3-hydroxyacyl-CoA dehydratase (3-hydroxyhexadecanoyl-CoA), EC 4.2.1.17, 4.2.1.74
   (S)-3-Hydroxyhexadecanoyl-CoA ⇌ Water + trans-Hexadec-2-enoyl-CoA  (cytosol)
   Genes: g.24411.CDS.3335 or g.24411.CDS.751

109. 3-hydroxyadipyl-CoA dehydrogenase (NADH), EC 1.1.1.157, 1.1.1.35
   Nicotinamide adenine dinucleotide + (3S)-3-Hydroxyadipyl-CoA → proton + Nicotinamide adenine dinucleotide - reduced + 3-Oxoadipyl-CoA  (cytosol)
   Genes: ((g.24411.CDS.751 or g.24411.CDS.3335) and unknown gene) or (g.24411.CDS.3335 or g.24411.CDS.751)

110. beta-ketoacyl-ACP synthase, EC 2.3.1.-, 2.3.1.179, 2.3.1.180
   proton + Malonyl-[acyl-carrier protein] + Acetyl-ACP → acyl carrier protein + carbon dioxide + Acetoacetyl-ACP  (cytosol)
   Genes: (g.24411.CDS.2581 and g.24411.CDS.2234) or g.24411.CDS.297

111. 3-oxoacyl-[acyl-carrier-protein] reductase (n-C4:0), EC 1.1.1.100
   proton + Nicotinamide adenine dinucleotide phosphate - reduced + Acetoacetyl-ACP ⇌ Nicotinamide adenine dinucleotide phosphate + (3R)-3-Hydroxyacyl-[acyl-carrier protein]  (cytosol)
   Genes: g.24411.CDS.2315 or g.24411.CDS.3616

112. 3-hydroxyacyl-[acyl-carrier-protein] dehydratase (n-C4:0), EC 4.2.1.58
   (3R)-3-Hydroxyacyl-[acyl-carrier protein] → Water + But-2-enoyl-[acyl-carrier protein]  (cytosol)
   Genes: g.24411.CDS.664

113. enoyl-[acyl-carrier-protein] reductase (NADH) (n-C4:0), EC 2.3.1.-
   proton + Nicotinamide adenine dinucleotide - reduced + But-2-enoyl-[acyl-carrier protein] → Nicotinamide adenine dinucleotide + Butyryl-ACP (n-C4:0ACP)  (cytosol)
   Genes: g.24411.CDS.781

114. 3-oxoacyl-[acyl-carrier-protein] synthase (n-C6:0), EC 2.3.1.86
   proton + Malonyl-[acyl-carrier protein] + Butyryl-ACP (n-C4:0ACP) → acyl carrier protein + carbon dioxide + 3-Oxohexanoyl-[acyl-carrier protein]  (cytosol)
   Genes: (g.24411.CDS.2581 and g.24411.CDS.2234) or g.24411.CDS.297

115. 3-oxoacyl-[acyl-carrier-protein] reductase (n-C6:0), EC 1.1.1.100, 2.3.1.-, 2.3.1.85
   proton + Nicotinamide adenine dinucleotide phosphate - reduced + 3-Oxohexanoyl-[acyl-carrier protein] ⇌ Nicotinamide adenine dinucleotide phosphate + (R)-3-Hydroxyhexanoyl-[acyl-carrier protein]  (cytosol)
   Genes: g.24411.CDS.2315 or g.24411.CDS.3616

116. 3-hydroxyacyl-[acyl-carrier-protein] dehydratase (n-C6:0), EC 2.3.1.-, 2.3.1.85, 2.3.1.86
   (R)-3-Hydroxyhexanoyl-[acyl-carrier protein] → Water + trans-Hex-2-enoyl-[acyl-carrier protein]  (cytosol)
   Genes: g.24411.CDS.664

117. enoyl-[acyl-carrier-protein] reductase (NADH) (n-C6:0), EC 2.3.1.-
   proton + Nicotinamide adenine dinucleotide - reduced + trans-Hex-2-enoyl-[acyl-carrier protein] → Nicotinamide adenine dinucleotide + Hexanoyl-ACP (n-C6:0ACP)  (cytosol)
   Genes: g.24411.CDS.781

118. 3-oxoacyl-[acyl-carrier-protein] synthase (n-C8:0), EC 2.3.1.86
   proton + Malonyl-[acyl-carrier protein] + Hexanoyl-ACP (n-C6:0ACP) → acyl carrier protein + carbon dioxide + 3-Oxooctanoyl-[acyl-carrier protein]  (cytosol)
   Genes: (g.24411.CDS.2234 and g.24411.CDS.2581) or g.24411.CDS.297

119. 3-oxoacyl-[acyl-carrier-protein] reductase (n-C8:0), EC 1.1.1.100, 2.3.1.-, 2.3.1.85
   proton + Nicotinamide adenine dinucleotide phosphate - reduced + 3-Oxooctanoyl-[acyl-carrier protein] ⇌ Nicotinamide adenine dinucleotide phosphate + (R)-3-Hydroxyoctanoyl-[acyl-carrier protein]  (cytosol)
   Genes: g.24411.CDS.2315 or g.24411.CDS.3616

120. 3-hydroxyacyl-[acyl-carrier-protein] dehydratase (n-C8:0), EC 2.3.1.-, 2.3.1.85, 2.3.1.86
   (R)-3-Hydroxyoctanoyl-[acyl-carrier protein] → Water + trans-Oct-2-enoyl-[acyl-carrier protein]  (cytosol)
   Genes: g.24411.CDS.664

121. enoyl-[acyl-carrier-protein] reductase (NADH) (n-C8:0), EC 2.3.1.-
   proton + Nicotinamide adenine dinucleotide - reduced + trans-Oct-2-enoyl-[acyl-carrier protein] → Nicotinamide adenine dinucleotide + Octanoyl-ACP (n-C8:0ACP)  (cytosol)
   Genes: g.24411.CDS.781

122. 3-oxoacyl-[acyl-carrier-protein] synthase (n-C10:0), EC 2.3.1.86
   proton + Malonyl-[acyl-carrier protein] + Octanoyl-ACP (n-C8:0ACP) → acyl carrier protein + carbon dioxide + 3-Oxodecanoyl-[acyl-carrier protein]  (cytosol)
   Genes: (g.24411.CDS.2234 and g.24411.CDS.2581) or g.24411.CDS.297

123. 3-oxoacyl-[acyl-carrier-protein] reductase (n-C10:0), EC 1.1.1.100, 2.3.1.-, 2.3.1.85
   proton + Nicotinamide adenine dinucleotide phosphate - reduced + 3-Oxodecanoyl-[acyl-carrier protein] ⇌ Nicotinamide adenine dinucleotide phosphate + (R)-3-Hydroxydecanoyl-[acyl-carrier protein]  (cytosol)
   Genes: g.24411.CDS.2315 or g.24411.CDS.3616

124. 3-hydroxyacyl-[acyl-carrier-protein] dehydratase (n-C10:0), EC 2.3.1.-, 2.3.1.85, 2.3.1.86
   (R)-3-Hydroxydecanoyl-[acyl-carrier protein] → Water + trans-Dec-2-enoyl-[acyl-carrier protein]  (cytosol)
   Genes: g.24411.CDS.664 or g.24411.CDS.664

125. enoyl-[acyl-carrier-protein] reductase (NADH) (n-C10:0), EC 2.3.1.-
   proton + Nicotinamide adenine dinucleotide - reduced + trans-Dec-2-enoyl-[acyl-carrier protein] → Nicotinamide adenine dinucleotide + Decanoyl-ACP (n-C10:0ACP)  (cytosol)
   Genes: g.24411.CDS.781

126. 3-oxoacyl-[acyl-carrier-protein] synthase (n-C12:0), EC 2.3.1.86
   proton + Malonyl-[acyl-carrier protein] + Decanoyl-ACP (n-C10:0ACP) → acyl carrier protein + carbon dioxide + 3-Oxododecanoyl-[acyl-carrier protein]  (cytosol)
   Genes: (g.24411.CDS.2234 and g.24411.CDS.2581) or g.24411.CDS.297

127. 3-oxoacyl-[acyl-carrier-protein] reductase (n-C12:0), EC 1.1.1.100, 2.3.1.-, 2.3.1.85
   proton + Nicotinamide adenine dinucleotide phosphate - reduced + 3-Oxododecanoyl-[acyl-carrier protein] ⇌ Nicotinamide adenine dinucleotide phosphate + (R)-3-Hydroxydodecanoyl-[acyl-carrier protein]  (cytosol)
   Genes: g.24411.CDS.3616 or g.24411.CDS.2315

128. 3-hydroxyacyl-[acyl-carrier-protein] dehydratase (n-C12:0), EC 2.3.1.-, 2.3.1.85, 2.3.1.86
   (R)-3-Hydroxydodecanoyl-[acyl-carrier protein] → Water + trans-Dodec-2-enoyl-[acyl-carrier protein]  (cytosol)
   Genes: g.24411.CDS.664 or g.24411.CDS.664

129. enoyl-[acyl-carrier-protein] reductase (NADH) (n-C12:0), EC 2.3.1.-
   proton + Nicotinamide adenine dinucleotide - reduced + trans-Dodec-2-enoyl-[acyl-carrier protein] → Nicotinamide adenine dinucleotide + Dodecanoyl-ACP (n-C12:0ACP)  (cytosol)
   Genes: g.24411.CDS.781

Genes: g.24411.CDS.664, g.24411.CDS.2315, g.24411.CDS.3616, g.24411.CDS.2234, g.24411.CDS.2581, g.24411.CDS.297, g.24411.CDS.781, g.24411.CDS.3335, g.24411.CDS.751

Subsystem: Fatty acid synthesis